One subsystem of 1100700.0 (lanl/friendlyNets), a genome-scale metabolic model of Limnohabitans sp. 2KL-3: 16 reactions and 20 genes.
The model file names no subsystems; reactions are grouped by the subsystem or pathway that their identifiers have in BiGG, VMH, KEGG or MetaCyc, so a group may be only a fragment of its pathway.

1. 5-Amino-2-oxopentanoate:2-oxoglutarate aminotransferase, EC 2.6.1.9
   L-histidinol-phosphate + 2-Oxoglutarate <=> imidazole acetol-phosphate + L-Glutamate  (cytosol)
   Genes: WP_089955859.1

2. N-Formyl-L-glutamate amidohydrolase, EC 3.5.1.68
   H2O + N-Formyl-L-glutamate <=> L-Glutamate + Formate  (cytosol)
   Genes: WP_089955519.1

3. 1-(5-phospho-D-ribosyl)-ATP:diphosphate phospho-alpha-D-ribosyl-transferase, EC 2.4.2.17
   ATP + PRPP => Phosphoribosyl-ATP + PPi + H+  (cytosol)
   Genes: WP_089955867.1 or WP_089960629.1

4. Phosphoribosyl-ATP pyrophosphohydrolase, EC 3.6.1.31
   H2O + Phosphoribosyl-ATP => PPi + 2 H+ + Phosphoribosyl-AMP  (cytosol)
   Genes: WP_053171710.1

5. 1-(5-phospho-D-ribosyl)-AMP 1,6-hydrolase, EC 3.5.4.19
   Phosphoribosyl-AMP + H2O <=> phosphoribosylformiminoaicar-phosphate  (cytosol)
   Genes: WP_053171708.1

6. N-(5'-Phospho-D-ribosylformimino)-5-amino-1- (5''-phospho-D-ribosyl)-4-imidazolecarboxamide ketol-isomerase, EC 5.3.1.16
   H+ + phosphoribosylformiminoaicar-phosphate <=> phosphoribulosylformimino-AICAR-phosphate  (cytosol)
   Genes: WP_053172214.1

7. Imidazole-glycerol-3-phosphate synthase, EC 2.4.2.-, 4.1.3.-, 4.3.2.10
   L-Glutamine + phosphoribulosylformimino-AICAR-phosphate => D-erythro-imidazol-glycerol-phosphate + L-Glutamate + 2 H+ + AICAR  (cytosol)
   Genes: WP_089955851.1 or WP_089955839.1

8. D-erythro-1-(Imidazol-4-yl)glycerol 3-phosphate hydro-lyase, EC 4.2.1.19
   D-erythro-imidazol-glycerol-phosphate => H2O + imidazole acetol-phosphate  (cytosol)
   Genes: WP_089955855.1

9. L-Histidinol-phosphate phosphohydrolase, EC 3.1.3.15
   H2O + L-histidinol-phosphate => L-Histidinol + Phosphate  (cytosol)
   Genes: WP_089951829.1

10. L-Histidinol:NAD+ oxidoreductase, EC 1.1.1.23
   NAD + L-Histidinol <=> L-Histidinal + NADH + H+  (cytosol)
   Genes: WP_089955864.1

11. L-Histidinal:NAD+ oxidoreductase, EC 1.1.1.23
   H2O + NAD + L-Histidinal => NADH + 2 H+ + L-Histidine  (cytosol)
   Genes: WP_089955864.1

12. L-histidine ammonia-lyase (urocanate-forming), EC 4.3.1.3
   L-Histidine => Urocanate + NH3  (cytosol)
   Genes: WP_228769150.1

13. 4,5-Dihydro-4-oxo-5-imidazolepropanoate hydro-lyase, EC 4.2.1.49
   H+ + 4-Imidazolone-5-propanoate <=> H2O + Urocanate  (cytosol)
   Genes: WP_089955526.1

14. 4-imidazolone-5-propanoate amidohydrolase, EC 3.5.2.7
   4-Imidazolone-5-propanoate + H2O + H+ => N-Formimino-L-glutamate  (cytosol)
   Genes: WP_089955522.1

15. N-Formimino-L-glutamate iminohydrolase, EC 3.5.3.13
   N-Formimino-L-glutamate + H2O <=> N-Formyl-L-glutamate + NH3  (cytosol)
   Genes: WP_089952475.1

16. Imidazole acetaldehyde:NAD+ oxidoreductase, EC 1.2.1.3
   Imidazole acetaldehyde + H2O + NAD => 4-Imidazoleacetate + NADH + 2 H+  (cytosol)
   Genes: WP_089960937.1 or WP_089952031.1 or WP_089953079.1 or WP_089953967.1

Subsystem: Histidine metabolism